A KEGG organism pathway
Organism: Enterococcus faecium ATCC 8459 = NRRL B-2354 (Prokaryotes > Bacteria > Bacilli > Enterococcus)
Derived from the reference map by orthology, which does not show that the pathway is active here.

Reaction sequence 1 (genes listed for only part of it):
(1) CO2 + D-Ribulose 1,5-bisphosphate => 3-Phospho-D-glycerate. Reaction R00024. No gene is listed for this step.
(2) 3-Phospho-D-glycerate => 3-Phospho-D-glyceroyl phosphate. ATP + 3-Phospho-D-glycerate <=> ADP + 3-Phospho-D-glyceroyl phosphate (R01512, EC 2.7.2.3). Catalysed by phosphoglycerate kinase: M7W_935.
(3) 3-Phospho-D-glyceroyl phosphate => D-Glyceraldehyde 3-phosphate. D-Glyceraldehyde 3-phosphate + Orthophosphate + NAD+ <=> 3-Phospho-D-glyceroyl phosphate + NADH + H+ (R01061, EC 1.2.1.12). Catalysed by glyceraldehyde 3-phosphate dehydrogenase (phosphorylating): M7W_1808, M7W_934.
(4) D-Glyceraldehyde 3-phosphate <=> Glycerone phosphate (R01015, EC 5.3.1.1). Catalysed by triosephosphate isomerase (TIM): M7W_936.
(5) D-Glyceraldehyde 3-phosphate + Glycerone phosphate => D-Fructose 1,6-bisphosphate. D-Fructose 1,6-bisphosphate <=> Glycerone phosphate + D-Glyceraldehyde 3-phosphate (R01068, EC 4.1.2.13). Catalysed by fructose-bisphosphate aldolase, class II: M7W_2171, M7W_2177, M7W_536.
(6) D-Fructose 1,6-bisphosphate => D-Fructose 6-phosphate. D-Fructose 1,6-bisphosphate + H2O <=> D-Fructose 6-phosphate + Orthophosphate (R00762, EC 3.1.3.11). Catalysed by fructose-1,6-bisphosphatase III: M7W_906.
(7) D-Fructose 6-phosphate + D-Glyceraldehyde 3-phosphate <=> D-Erythrose 4-phosphate + D-Xylulose 5-phosphate (R01067, EC 2.2.1.1). Catalysed by transketolase: M7W_1819.
(8) D-Erythrose 4-phosphate + Glycerone phosphate => Sedoheptulose 1,7-bisphosphate. Sedoheptulose 1,7-bisphosphate <=> Glycerone phosphate + D-Erythrose 4-phosphate (R01829, EC 4.1.2.13). Catalysed by fructose-bisphosphate aldolase, class II: M7W_2171, M7W_2177, M7W_536.
(9) From the product of step 7: D-Erythrose 4-phosphate + D-Fructose 6-phosphate => Sedoheptulose 7-phosphate + D-Glyceraldehyde 3-phosphate. Reaction R08575. No gene is listed for this step.
(10) From the product of step 8: Sedoheptulose 1,7-bisphosphate => Sedoheptulose 7-phosphate. Reaction R01845. No gene is listed for this step.
(11) Sedoheptulose 7-phosphate + D-Glyceraldehyde 3-phosphate <=> D-Ribose 5-phosphate + D-Xylulose 5-phosphate (R01641, EC 2.2.1.1). Catalysed by transketolase: M7W_1819.
(12) D-Ribose 5-phosphate <=> D-Ribulose 5-phosphate (R01056, EC 5.3.1.6). Catalysed by ribose 5-phosphate isomerase A: M7W_273.
(13) From the product of step 11: D-Xylulose 5-phosphate => D-Ribulose 5-phosphate. D-Ribulose 5-phosphate <=> D-Xylulose 5-phosphate (R01529, EC 5.1.3.1). Catalysed by ribulose-phosphate 3-epimerase: M7W_1508, M7W_2573.
(14) D-Ribulose 5-phosphate => D-Ribulose 1,5-bisphosphate. Reaction R01523. No gene is listed for this step.

Further reactions:
  Oxaloacetate => Phosphoenolpyruvate. ATP + Oxaloacetate <=> ADP + Phosphoenolpyruvate + CO2 (R00341, EC 4.1.1.49). Catalysed by phosphoenolpyruvate carboxykinase (ATP): M7W_668.

The pathway described above: Carbon fixation in photosynthetic organisms - Enterococcus faecium ATCC 8459 = NRRL B-2354
KEGG pathway efm00710
Class: Metabolism > Energy metabolism
